NT5011 (franciscozorrilla/melanie_screen_GEMs): Murein Recycling
Organism: an organism or community that the file does not name
13 reactions and 9 genes.
The model file names no subsystems; reactions are grouped by the subsystem or pathway that their identifiers have in BiGG, VMH, KEGG or MetaCyc, so a group may be only a fragment of its pathway.

- H2O + Two disacharide linked murein units, pentapeptide crosslinked tetrapeptide (A2pm->D-ala) (middle of chain) => Two linked disacharide pentapeptide and tetrapeptide murein units (uncrosslinked, middle of chain) in the periplasm. Murein D,D-endopeptidase (murein5px4p) (periplasm), no gene assigned.
- H2O + Two disacharide linked murein units, tripeptide crosslinked tripeptide (A2pm->A2pm) (middle of chain) => Two linked disacharide tripeptide murein units (uncrosslinked, middle of chain) in the periplasm. Murein L,D-endopeptidase (murein3px3p) (periplasm), encoded by NZ_LR027880_1_3403 or NZ_LR027880_1_597.
- Two linked disacharide tripeptide murein units (uncrosslinked, middle of chain) => 2 N-Acetyl-D-glucosamine(anhydrous)N-Acetylmuramyl-tripeptide in the periplasm. Murein lytic transglycosylase (murein3p3p) (periplasm), encoded by NZ_LR027880_1_869.
- N-Acetyl-D-glucosamine(anhydrous)N-Acetylmuramyl-tripeptide + H2O => L-alanine-D-glutamate-meso-2,6-diaminoheptanedioate + N-Acetyl-D-glucosamine(anhydrous)N-Acetylmuramic acid in the periplasm. N-Acetyl-D-glucosamine(anhydrous)N-Acetylmuramyl-tripeptide amidase (periplasm), encoded by NZ_LR027880_1_1047.
- ATP [cytosol] + H2O [cytosol] + L-alanine-D-glutamate-meso-2,6-diaminoheptanedioate [periplasm] => L-alanine-D-glutamate-meso-2,6-diaminoheptanedioate [cytosol] + ADP [cytosol] + H+ [cytosol] + Phosphate [cytosol]. Tripeptide (LalaDgluMdap) transport via ABC system (periplasm), encoded by (NZ_LR027880_1_2779 and NZ_LR027880_1_3232 and NZ_LR027880_1_3697) or (NZ_LR027880_1_2779 and NZ_LR027880_1_3232 and NZ_LR027880_1_3234 and NZ_LR027880_1_3697).
- L-alanine-D-glutamate-meso-2,6-diaminoheptanedioate + H2O => Meso-2,6-Diaminoheptanedioate + L-alanine-D-glutamate in the cytosol. L-alanyl-gamma-D-glutamyl-meso-diaminopimelate hydrolase, no gene assigned.
- L-alanine-D-glutamate <=> L-alanine-L-glutamate in the cytosol. L-alanyl-gamma-glutamate epimerase (EC 5.1.1.20), no gene assigned.
- L-alanine-L-glutamate + H2O => L-Alanine + L-Glutamate in the cytosol. L-alanyl-gamma-L-glutamate peptidase (EC 3.4.13.18), encoded by NZ_LR027880_1_1847.
- L-alanine-D-glutamate-meso-2,6-diaminoheptanedioate + ATP + UDP-N-acetylmuramate => ADP + H+ + Phosphate + UDP-N-acetylmuramoyl-L-alanyl-D-gamma-glutamyl-meso-2,6-diaminopimelate in the cytosol. UDP-N-acetylmuramate:L-alanyl-gamma-D-glutamyl-meso-diaminopimelate ligase, no gene assigned.
- Two linked disacharide tetrapeptide murein units (uncrosslinked, middle of chain) => 2 N-Acetyl-D-glucosamine(anhydrous)N-Acetylmuramyl-tetrapeptide in the periplasm. Murein lytic transglycosylase (murein4p4p) (periplasm), encoded by NZ_LR027880_1_869.
- N-Acetyl-D-glucosamine(anhydrous)N-Acetylmuramyl-tetrapeptide + H2O => L-alanine-D-glutamate-meso-2,6-diaminoheptanedioate-D-alanine + N-Acetyl-D-glucosamine(anhydrous)N-Acetylmuramic acid in the periplasm. N-Acetyl-D-glucosamine(anhydrous)N-Acetylmuramyl-tetrapeptide amidase (periplasm), encoded by NZ_LR027880_1_1047.
- ATP [cytosol] + H2O [cytosol] + L-alanine-D-glutamate-meso-2,6-diaminoheptanedioate-D-alanine [periplasm] => L-alanine-D-glutamate-meso-2,6-diaminoheptanedioate-D-alanine [cytosol] + ADP [cytosol] + H+ [cytosol] + Phosphate [cytosol]. Tetrapeptide (LalaDgluMdapDala) transport via ABC system (periplasm), encoded by (NZ_LR027880_1_2779 and NZ_LR027880_1_3232 and NZ_LR027880_1_3697) or (NZ_LR027880_1_2779 and NZ_LR027880_1_3232 and NZ_LR027880_1_3234 and NZ_LR027880_1_3697).
- L-alanine-D-glutamate-meso-2,6-diaminoheptanedioate-D-alanine + H2O => L-alanine-D-glutamate-meso-2,6-diaminoheptanedioate + D-Alanine in the cytosol. Tetrapeptide L,D-carboxypeptidase, no gene assigned.